A KEGG organism pathway
Organism: Sinorhizobium meliloti Rm41 (Prokaryotes > Bacteria > Alphaproteobacteria > Sinorhizobium)
Derived from the reference map by orthology, which does not show that the pathway is active here.

[Reaction sequence 1]
Step 1: D-Glucuronate <=> D-Fructuronate (R01482, EC 5.3.1.12). Catalysed by glucuronate isomerase: uxaC (BN406_05731).
Step 2: D-Fructuronate <=> D-Mannonate. D-Mannonate + NAD+ <=> D-Fructuronate + NADH + H+ (R02454, EC 1.1.1.57). Catalysed by fructuronate reductase: uxuB (BN406_05257).
Step 3: D-Mannonate <=> 2-Dehydro-3-deoxy-D-gluconate. D-Mannonate <=> 2-Dehydro-3-deoxy-D-gluconate + H2O (R05606, EC 4.2.1.8). Catalysed by mannonate dehydratase: uxuA (BN406_06232).
Step 4: 2-Dehydro-3-deoxy-D-gluconate <=> 2-Dehydro-3-deoxy-6-phospho-D-gluconate. ATP + 2-Dehydro-3-deoxy-D-gluconate <=> ADP + 2-Dehydro-3-deoxy-6-phospho-D-gluconate (R01541, EC 2.7.1.45). Catalysed by 2-dehydro-3-deoxygluconokinase: kdgK (BN406_02256).
Step 5: 2-Dehydro-3-deoxy-6-phospho-D-gluconate <=> Pyruvate + D-Glyceraldehyde 3-phosphate. 2-Dehydro-3-deoxy-6-phospho-D-gluconate <=> D-Glyceraldehyde 3-phosphate + Pyruvate (R05605, EC 4.1.2.14). Catalysed by 2-dehydro-3-deoxyphosphogluconate aldolase / (4S)-4-hydroxy-2-oxoglutarate aldolase: eda1 (BN406_02403), eda (BN406_02740).

[Further reactions]
  UDP-glucose <=> UDP-glucuronate. UDP-glucose + H2O + 2 NAD+ <=> UDP-glucuronate + 2 NADH + 2 H+ (R00286, EC 1.1.1.22). Catalysed by UDPglucose 6-dehydrogenase: rkpK (BN406_00817).
  Xylitol <=> D-Xylulose. Xylitol + NAD+ <=> D-Xylulose + NADH + H+ (R01896, EC 1.1.1.14, 1.1.1.9). Catalysed by L-iditol 2-dehydrogenase: BN406_05526, BN406_06659; D-xylulose reductase: BN406_02374.
  D-Xylulose <=> D-Xylulose 5-phosphate. ATP + D-Xylulose <=> ADP + D-Xylulose 5-phosphate (R01639, EC 2.7.1.17). Catalysed by xylulokinase: BN406_02409, BN406_02410, BN406_02418, xylB (BN406_02751).
  D-Glucose 1-phosphate => UDP-glucose. UTP + D-Glucose 1-phosphate <=> Diphosphate + UDP-glucose (R00289, EC 2.7.7.9). Catalysed by UTP--glucose-1-phosphate uridylyltransferase: exoN (BN406_02665), exoN (BN406_05584).
  D-Galacturonate <=> D-Tagaturonate (R01983, EC 5.3.1.12). Catalysed by glucuronate isomerase: uxaC.
  3-Dehydro-L-gulonate => 3-Dehydro-L-gulonate 6-phosphate. 3-Dehydro-L-gulonate + ATP <=> 3-Dehydro-L-gulonate 6-phosphate + ADP (R07127, EC 2.7.1.53). Catalysed by L-xylulokinase: BN406_06186.
  L-Xylulose <=> L-Xylulose 5-phosphate. ATP + L-Xylulose <=> ADP + L-Xylulose 5-phosphate (R01901, EC 2.7.1.53). Catalysed by L-xylulokinase: BN406_06186.
  L-Xylulose <=> L-Lyxose (R01906, EC 5.3.1.-). Catalysed by L-rhamnose isomerase / sugar isomerase: BN406_00243.
  D-Xylonate <=> 2-Dehydro-3-deoxy-D-xylonate. D-Xylonate <=> 2-Dehydro-3-deoxy-D-xylonate + H2O (R02429, EC 4.2.1.82). Catalysed by xylonate dehydratase: BN406_04950.
  2,5-Dioxopentanoate => 2-Oxoglutarate. 2,5-Dioxopentanoate + NADP+ + H2O <=> 2-Oxoglutarate + NADPH + H+ (R00264, EC 1.2.1.26). Catalysed by 2,5-dioxopentanoate dehydrogenase: aldH (BN406_06404).
  2,5-Dioxopentanoate => 2-Oxoglutarate. 2,5-Dioxopentanoate + NAD+ + H2O <=> 2-Oxoglutarate + NADH + H+ (R11768, EC 1.2.1.-). Catalysed by alpha-ketoglutaric semialdehyde dehydrogenase: aldHT (BN406_03966), aldHT (BN406_05489).
  D-Xylose <=> D-Xylulose (R01432, EC 5.3.1.5). Catalysed by xylose isomerase: xylA (BN406_02750).
  Pectate => 4-(4-Deoxy-alpha-D-gluc-4-enuronosyl)-D-galacturonate. Pectate <=> 4-(4-Deoxy-alpha-D-gluc-4-enuronosyl)-D-galacturonate + Pectate (R02361, EC 4.2.2.2). Catalysed by pectate lyase: BN406_05911.
  5-Dehydro-4-deoxy-D-glucuronate <=> (4S)-4,6-Dihydroxy-2,5-dioxohexanoate (R04383, EC 5.3.1.17). Catalysed by 4-deoxy-L-threo-5-hexosulose-uronate ketol-isomerase: kduI1 (BN406_04964), kduI2 (BN406_05736).
  4-Deoxy-L-threo-hex-4-enopyranuronate <=> 5-Dehydro-4-deoxy-D-glucuronate (R13196, EC 4.2.99.25). Catalysed by unsaturated pyranuronate lyase: BN406_05738.
  2-Dehydro-3-deoxy-D-gluconate <=> (4S)-4,6-Dihydroxy-2,5-dioxohexanoate. 2-Dehydro-3-deoxy-D-gluconate + NAD+ <=> (4S)-4,6-Dihydroxy-2,5-dioxohexanoate + NADH + H+ (R01542, EC 1.1.1.127). Catalysed by 2-dehydro-3-deoxy-D-gluconate 5-dehydrogenase: kduD (BN406_05737).
  D-Ribulose 5-phosphate <=> D-Xylulose 5-phosphate (R01529, EC 5.1.3.1). Catalysed by ribulose-phosphate 3-epimerase: cbbE (BN406_01497), cbbE (BN406_06468).
  D-Ribulose <=> D-Ribulose 5-phosphate. ATP + D-Ribulose <=> ADP + D-Ribulose 5-phosphate (R01526, EC 2.7.1.47). Catalysed by D-ribulokinase: Fggy (BN406_02287); D-ribulokinase: BN406_02054.
  D-Ribulose 1-phosphate <=> Glycerone phosphate + Glycolaldehyde (R12696, EC 4.1.2.17). Catalysed by L-fuculose-phosphate aldolase: fucA1 (BN406_02057), BN406_06195.

[Compounds on the reference map, across all species]
Pyruvate; 2-Oxoglutarate; UDP-glucose; D-Glucose 1-phosphate; Glycerone phosphate; Glycerol; UDP-glucuronate; D-Xylose; D-Glucuronate; D-Ribulose 5-phosphate; 2-Dehydro-3-deoxy-D-gluconate; D-Arabinose; D-Xylulose 5-phosphate; L-Arabinose; Glycolaldehyde; D-Ribulose; D-Xylulose; L-Xylulose; D-Galacturonate; Xylitol; 2,5-Dioxopentanoate; Pectate; Ribitol; D-Lyxose; D-Xylonate; L-Ribulose; D-Mannonate; L-Arabitol; D-Tagaturonate; 3-Dehydro-L-gulonate; Pectin; CDP-ribitol; L-Gulonate; D-Altronate; D-Fructuronate; D-Ribitol 5-phosphate; L-Ribulose 5-phosphate; L-Lyxose; D-Arabitol; D-Xylonolactone; Digalacturonate; L-Glyceraldehyde; D-Xylono-1,4-lactone; beta-D-Glucuronoside; L-Xylulose 5-phosphate; 2-Dehydro-3-deoxy-D-xylonate; 5-Dehydro-4-deoxy-D-glucuronate; (4S)-4,6-Dihydroxy-2,5-dioxohexanoate; (4R,5S)-4,5,6-Trihydroxy-2,3-dioxohexanoate; D-Glucuronate 1-phosphate; L-Xylonate; L-Lyxonate; 4-(4-Deoxy-alpha-D-gluc-4-enuronosyl)-D-galacturonate; L-Xylulose 1-phosphate; 3-Dehydro-L-gulonate 6-phosphate; L-Galactonate; 2-Dehydro-3-deoxy-L-galactonate; D-Ribulose 1-phosphate; 4-Deoxy-L-threo-hex-4-enopyranuronate

The pathway described above: Pentose and glucuronate interconversions - Sinorhizobium meliloti Rm41
KEGG pathway smi00040
Class: Metabolism > Carbohydrate metabolism

[Modules complete in this genome]
  Glucuronate degradation, glucuronate => pyruvate + glyceraldehyde-3P (M00061)

[Related pathways]
  Glycolysis / Gluconeogenesis; Citrate cycle (TCA cycle); Pentose phosphate pathway; Galactose metabolism; Ascorbate and aldarate metabolism; Starch and sucrose metabolism; Amino sugar and nucleotide sugar metabolism; Glycerolipid metabolism; Inositol phosphate metabolism; Riboflavin metabolism
